The Consensus Genome-Scale Metabolic Model of Yeast (hongzhonglu/digital_cell_course): Glycerolipid metabolism (part 3 of 3)
Organism: Saccharomyces cerevisiae S288C
365 reactions and 30 genes.

230. lysoPE (1-16:1) oleoyl-CoA acyltransferase, lipid particle (r_3313), EC 3.1.1.3
   oleoyl-CoA + 1-acylglycerophosphoethanolamine (16:1) -> CoA + phosphatidylethanolamine (1-16:1, 2-18:1)  (lipid particle)
   Genes: TGL3
   Evidence: PMID 20016004

231. PE phospholipase A2 (1-16:1, 2-18:1), lipid particle (r_3329), EC 3.1.1.3
   H2O + phosphatidylethanolamine (1-16:1, 2-18:1) -> H+ + oleate + 1-acylglycerophosphoethanolamine (16:1)  (lipid particle)
   Genes: TGL4
   Evidence: PMID 22345606

232. PE phospholipase A2 (1-18:0, 2-16:1), lipid particle (r_3326), EC 3.1.1.3
   H2O + phosphatidylethanolamine (1-18:0, 2-16:1) -> H+ + palmitoleate + 1-acylglycerophosphoethanolamine (18:0)  (lipid particle)
   Genes: TGL4
   Evidence: PMID 22345606

233. lysoPE (1-18:0) oleoyl-CoA acyltransferase, lipid particle (r_3314), EC 3.1.1.3
   oleoyl-CoA + 1-acylglycerophosphoethanolamine (18:0) -> CoA + phosphatidylethanolamine (1-18:0, 2-18:1)  (lipid particle)
   Genes: TGL3
   Evidence: PMID 20016004

234. PE phospholipase A2 (1-18:0, 2-18:1), lipid particle (r_3330), EC 3.1.1.3
   H2O + phosphatidylethanolamine (1-18:0, 2-18:1) -> H+ + oleate + 1-acylglycerophosphoethanolamine (18:0)  (lipid particle)
   Genes: TGL4
   Evidence: PMID 22345606

235. PE phospholipase A2 (1-18:1, 2-16:1), lipid particle (r_3327), EC 3.1.1.3
   H2O + phosphatidylethanolamine (1-18:1, 2-16:1) -> H+ + palmitoleate + 1-acylglycerophosphoethanolamine (18:1)  (lipid particle)
   Genes: TGL4
   Evidence: PMID 22345606

236. lysoPE (1-18:1) oleoyl-CoA acyltransferase, lipid particle (r_3315), EC 3.1.1.3
   oleoyl-CoA + 1-acylglycerophosphoethanolamine (18:1) -> CoA + phosphatidylethanolamine (1-18:1, 2-18:1)  (lipid particle)
   Genes: TGL3
   Evidence: PMID 20016004

237. PE phospholipase A2 (1-18:1, 2-18:1), lipid particle (r_3331), EC 3.1.1.3
   H2O + phosphatidylethanolamine (1-18:1, 2-18:1) -> H+ + oleate + 1-acylglycerophosphoethanolamine (18:1)  (lipid particle)
   Genes: TGL4
   Evidence: PMID 22345606

238. acyl-CoA:sn-glycerol-3-phosphate 1-O-acyltransferase (r_4277), EC 2.3.1.51
   Acyl-CoA + 1-acyl-sn-glycerol 3-phosphate <-> CoA + 1,2-diacyl-sn-glycerol 3-phosphate  (endoplasmic reticulum)
   Genes: ICT1 or LOA1
   KEGG R00851; MetaNetX MNXR106715
   Note: added after new annotation (PR #142)

239. D-Glyceraldehyde:NAD+ oxidoreductase (r_4291), EC 1.2.1.3
   D-glyceraldehyde + H2O + NAD <-> 2 H+ + NADH + D-Glycerate  (cytoplasm)
   Genes: HFD1
   KEGG R01752; MetaNetX MNXR100310
   Note: added after new annotation (PR #142)

240. Glycerol-2-phosphate phosphohydrolase (r_4342), EC 3.1.3.19
   H2O + glycerol 2-phosphate(2-) -> glycerol + phosphate  (cytoplasm)
   KEGG R01043; MetaNetX MNXR99852
   Note: added after the Biolog update (PR #149); rhea:13105;glycerol 2-phosphate(2-)_P Source

241. glycerol-1-phosphate phosphohydrolase (r_4435)
   H2O + glycerol 1-phosphate -> glycerol + phosphate  (cytoplasm)
   Genes: GPP1 or GPP2
   KEGG R08658; MetaNetX MNXR112173
   Note: added after the Biolog update (PR #149); glycerol 1-phosphate_P Source

242. PA phosphatase (1-16:0, 2-16:1), vacuolar membrane (r_2352), EC 3.1.3.4, 3.1.3.81
   phosphatidate (1-16:0, 2-16:1) + H2O -> phosphate + diglyceride (1-16:0, 2-16:1) + 2 H+  (vacuolar membrane)
   Genes: DPP1
   Evidence: PMID 22345606
   Note: model.S(1658,1044) curated (PR #222)

243. PA phosphatase (1-16:0, 2-18:1), vacuolar membrane (r_2353), EC 3.1.3.4, 3.1.3.81
   H2O + phosphatidate (1-16:0, 2-18:1) -> phosphate + diglyceride (1-16:0, 2-18:1) + 2 H+  (vacuolar membrane)
   Genes: DPP1
   Evidence: PMID 22345606
   Note: model.S(1658,1045) curated (PR #222)

244. PA phosphatase (1-16:1, 2-16:1), vacuolar membrane (r_2354), EC 3.1.3.4, 3.1.3.81
   H2O + phosphatidate (1-16:1, 2-16:1) -> phosphate + diglyceride (1-16:1, 2-16:1) + 2 H+  (vacuolar membrane)
   Genes: DPP1
   Evidence: PMID 22345606
   Note: model.S(1658,1046) curated (PR #222)

245. PA phosphatase (1-16:1, 2-18:1), vacuolar membrane (r_2355), EC 3.1.3.4, 3.1.3.81
   H2O + phosphatidate (1-16:1, 2-18:1) -> phosphate + diglyceride (1-16:1, 2-18:1) + 2 H+  (vacuolar membrane)
   Genes: DPP1
   Evidence: PMID 22345606
   Note: model.S(1658,1047) curated (PR #222)

246. PA phosphatase (1-18:0, 2-16:1), vacuolar membrane (r_2356), EC 3.1.3.4, 3.1.3.81
   H2O + phosphatidate (1-18:0, 2-16:1) -> phosphate + diglyceride (1-18:0, 2-16:1) + 2 H+  (vacuolar membrane)
   Genes: DPP1
   Evidence: PMID 22345606
   Note: model.S(1658,1048) curated (PR #222)

247. PA phosphatase (1-18:0, 2-18:1), vacuolar membrane (r_2357), EC 3.1.3.4, 3.1.3.81
   H2O + phosphatidate (1-18:0, 2-18:1) -> phosphate + diglyceride (1-18:0, 2-18:1) + 2 H+  (vacuolar membrane)
   Genes: DPP1
   Evidence: PMID 22345606
   Note: model.S(1658,1049) curated (PR #222)

248. PA phosphatase (1-18:1, 2-16:1), vacuolar membrane (r_2358), EC 3.1.3.4, 3.1.3.81
   H2O + phosphatidate (1-18:1, 2-16:1) -> phosphate + diglyceride (1-18:1, 2-16:1) + 2 H+  (vacuolar membrane)
   Genes: DPP1
   Evidence: PMID 22345606
   Note: model.S(1658,1050) curated (PR #222)

249. PA phosphatase (1-18:1, 2-18:1), vacuolar membrane (r_2359), EC 3.1.3.4, 3.1.3.81
   H2O + phosphatidate (1-18:1, 2-18:1) -> phosphate + diglyceride (1-18:1, 2-18:1) + 2 H+  (vacuolar membrane)
   Genes: DPP1
   Evidence: PMID 22345606
   Note: model.S(1658,1051) curated (PR #222)

250. PA phosphatase (1-16:0, 2-16:1), Golgi membrane (r_2360), EC 3.1.3.-, 3.1.3.4
   phosphatidate (1-16:0, 2-16:1) + H2O -> phosphate + diglyceride (1-16:0, 2-16:1) + 2 H+  (Golgi membrane)
   Genes: LPP1
   Evidence: PMID 22345606
   Note: model.S(1640,1052) curated (PR #222)

251. PA phosphatase (1-16:0, 2-18:1), Golgi membrane (r_2361), EC 3.1.3.-, 3.1.3.4
   H2O + phosphatidate (1-16:0, 2-18:1) -> phosphate + diglyceride (1-16:0, 2-18:1) + 2 H+  (Golgi membrane)
   Genes: LPP1
   Evidence: PMID 22345606
   Note: model.S(1640,1053) curated (PR #222)

252. PA phosphatase (1-16:1, 2-16:1), Golgi membrane (r_2362), EC 3.1.3.-, 3.1.3.4
   H2O + phosphatidate (1-16:1, 2-16:1) -> phosphate + diglyceride (1-16:1, 2-16:1) + 2 H+  (Golgi membrane)
   Genes: LPP1
   Evidence: PMID 22345606
   Note: model.S(1640,1054) curated (PR #222)

253. PA phosphatase (1-16:1, 2-18:1), Golgi membrane (r_2363), EC 3.1.3.-, 3.1.3.4
   H2O + phosphatidate (1-16:1, 2-18:1) -> phosphate + diglyceride (1-16:1, 2-18:1) + 2 H+  (Golgi membrane)
   Genes: LPP1
   Evidence: PMID 22345606
   Note: model.S(1640,1055) curated (PR #222)

254. PA phosphatase (1-18:0, 2-16:1), Golgi membrane (r_2364), EC 3.1.3.-, 3.1.3.4
   H2O + phosphatidate (1-18:0, 2-16:1) -> phosphate + diglyceride (1-18:0, 2-16:1) + 2 H+  (Golgi membrane)
   Genes: LPP1
   Evidence: PMID 22345606
   Note: model.S(1640,1056) curated (PR #222)

255. PA phosphatase (1-18:0, 2-18:1), Golgi membrane (r_2365), EC 3.1.3.-, 3.1.3.4
   H2O + phosphatidate (1-18:0, 2-18:1) -> phosphate + diglyceride (1-18:0, 2-18:1) + 2 H+  (Golgi membrane)
   Genes: LPP1
   Evidence: PMID 22345606
   Note: model.S(1640,1057) curated (PR #222)

256. PA phosphatase (1-18:1, 2-16:1), Golgi membrane (r_2366), EC 3.1.3.-, 3.1.3.4
   H2O + phosphatidate (1-18:1, 2-16:1) -> phosphate + diglyceride (1-18:1, 2-16:1) + 2 H+  (Golgi membrane)
   Genes: LPP1
   Evidence: PMID 22345606
   Note: model.S(1640,1058) curated (PR #222)

257. PA phosphatase (1-18:1, 2-18:1), Golgi membrane (r_2367), EC 3.1.3.-, 3.1.3.4
   H2O + phosphatidate (1-18:1, 2-18:1) -> phosphate + diglyceride (1-18:1, 2-18:1) + 2 H+  (Golgi membrane)
   Genes: LPP1
   Evidence: PMID 22345606
   Note: model.S(1640,1059) curated (PR #222)

258. diacylglycerol acyltransferase (1-16:0, 2-16:1, 3-16:0), lipid particle (r_2400), EC 2.3.1.20, 2.3.1.22
   palmitoyl-CoA + diglyceride (1-16:0, 2-16:1) -> CoA + triglyceride (1-16:0, 2-16:1, 3-16:0)  (lipid particle)
   Genes: DGA1
   Evidence: PMID 22345606

259. TAG lipase (1-16:0, 2-16:1, 3-16:0), lipid particle (r_3264), EC 3.1.1.-, 3.1.1.3
   triglyceride (1-16:0, 2-16:1, 3-16:0) + H2O -> H+ + palmitate + diglyceride (1-16:0, 2-16:1)  (lipid particle)
   Genes: LDH1 or TGL4 or TGL3 or TGL5 or ATG15
   Evidence: PMID 22345606

260. diacylglycerol acyltransferase (1-16:0, 2-16:1, 3-16:1), lipid particle (r_2408), EC 2.3.1.20, 2.3.1.22
   palmitoleoyl-CoA(4-) + diglyceride (1-16:0, 2-16:1) -> CoA + triglyceride (1-16:0, 2-16:1, 3-16:1)  (lipid particle)
   Genes: DGA1
   Evidence: PMID 22345606

261. TAG lipase (1-16:0, 2-16:1, 3-16:1), lipid particle (r_3265), EC 3.1.1.-, 3.1.1.3
   triglyceride (1-16:0, 2-16:1, 3-16:1) + H2O -> H+ + palmitoleate + diglyceride (1-16:0, 2-16:1)  (lipid particle)
   Genes: LDH1 or TGL4 or TGL3 or TGL5
   Evidence: PMID 22345606

262. diacylglycerol acyltransferase (1-16:0, 2-16:1, 3-18:0), lipid particle (r_2416), EC 2.3.1.20, 2.3.1.22
   stearoyl-CoA + diglyceride (1-16:0, 2-16:1) -> CoA + triglyceride (1-16:0, 2-16:1, 3-18:0)  (lipid particle)
   Genes: DGA1
   Evidence: PMID 22345606

263. TAG lipase (1-16:0, 2-16:1, 3-18:0), lipid particle (r_3266), EC 3.1.1.-, 3.1.1.3
   triglyceride (1-16:0, 2-16:1, 3-18:0) + H2O -> H+ + stearate + diglyceride (1-16:0, 2-16:1)  (lipid particle)
   Genes: LDH1 or TGL4 or TGL3 or TGL5
   Evidence: PMID 22345606

264. diacylglycerol acyltransferase (1-16:0, 2-16:1, 3-18:1), lipid particle (r_2424), EC 2.3.1.20, 2.3.1.22
   oleoyl-CoA + diglyceride (1-16:0, 2-16:1) -> CoA + triglyceride (1-16:0, 2-16:1, 3-18:1)  (lipid particle)
   Genes: DGA1
   Evidence: PMID 22345606

265. TAG lipase (1-16:0, 2-16:1, 3-18:1), lipid particle (r_3267), EC 3.1.1.-, 3.1.1.3
   triglyceride (1-16:0, 2-16:1, 3-18:1) + H2O -> H+ + oleate + diglyceride (1-16:0, 2-16:1)  (lipid particle)
   Genes: LDH1 or TGL4 or TGL3 or TGL5
   Evidence: PMID 22345606

266. DAG lipase (1-16:0, 2-16:1), lipid particle (r_3296), EC 3.1.1.3
   diglyceride (1-16:0, 2-16:1) + H2O -> H+ + palmitoleate + 1-monoglyceride (16:0)  (lipid particle)
   Genes: TGL3
   Evidence: PMID 22345606

267. MAG lipase (1-16:0), lipid particle (r_3308), EC 3.1.1.23
   H2O + 1-monoglyceride (16:0) -> H+ + palmitate + glycerol  (lipid particle)
   Genes: YJU3
   Evidence: PMID 22345606

268. diacylglycerol acyltransferase (1-16:0, 2-18:1, 3-16:0), lipid particle (r_2401), EC 2.3.1.20, 2.3.1.22
   palmitoyl-CoA + diglyceride (1-16:0, 2-18:1) -> CoA + triglyceride (1-16:0, 2-18:1, 3-16:0)  (lipid particle)
   Genes: DGA1
   Evidence: PMID 22345606

269. TAG lipase (1-16:0, 2-18:1, 3-16:0), lipid particle (r_3280), EC 3.1.1.-, 3.1.1.3
   triglyceride (1-16:0, 2-18:1, 3-16:0) + H2O -> H+ + palmitate + diglyceride (1-16:0, 2-18:1)  (lipid particle)
   Genes: LDH1 or TGL4 or TGL3 or TGL5
   Evidence: PMID 22345606

270. diacylglycerol acyltransferase (1-16:0, 2-18:1, 3-16:1), lipid particle (r_2409), EC 2.3.1.20, 2.3.1.22
   palmitoleoyl-CoA(4-) + diglyceride (1-16:0, 2-18:1) -> CoA + triglyceride (1-16:0, 2-18:1, 3-16:1)  (lipid particle)
   Genes: DGA1
   Evidence: PMID 22345606

271. TAG lipase (1-16:0, 2-18:1, 3-16:1), lipid particle (r_3281), EC 3.1.1.-, 3.1.1.3
   triglyceride (1-16:0, 2-18:1, 3-16:1) + H2O -> H+ + palmitoleate + diglyceride (1-16:0, 2-18:1)  (lipid particle)
   Genes: LDH1 or TGL4 or TGL3 or TGL5
   Evidence: PMID 22345606

272. diacylglycerol acyltransferase (1-16:0, 2-18:1, 3-18:0), lipid particle (r_2417), EC 2.3.1.20, 2.3.1.22
   stearoyl-CoA + diglyceride (1-16:0, 2-18:1) -> CoA + triglyceride (1-16:0, 2-18:1, 3-18:0)  (lipid particle)
   Genes: DGA1
   Evidence: PMID 22345606

273. TAG lipase (1-16:0, 2-18:1, 3-18:0), lipid particle (r_3282), EC 3.1.1.-, 3.1.1.3
   triglyceride (1-16:0, 2-18:1, 3-18:0) + H2O -> H+ + stearate + diglyceride (1-16:0, 2-18:1)  (lipid particle)
   Genes: LDH1 or TGL4 or TGL3 or TGL5
   Evidence: PMID 22345606

274. diacylglycerol acyltransferase (1-16:0, 2-18:1, 3-18:1), lipid particle (r_2425), EC 2.3.1.20, 2.3.1.22
   oleoyl-CoA + diglyceride (1-16:0, 2-18:1) -> CoA + triglyceride (1-16:0, 2-18:1, 3-18:1)  (lipid particle)
   Genes: DGA1
   Evidence: PMID 22345606

275. TAG lipase (1-16:0, 2-18:1, 3-18:1), lipid particle (r_3283), EC 3.1.1.-, 3.1.1.3
   triglyceride (1-16:0, 2-18:1, 3-18:1) + H2O -> H+ + oleate + diglyceride (1-16:0, 2-18:1)  (lipid particle)
   Genes: LDH1 or TGL4 or TGL3 or TGL5
   Evidence: PMID 22345606

276. DAG lipase (1-16:0, 2-18:1), lipid particle (r_3300), EC 3.1.1.3
   diglyceride (1-16:0, 2-18:1) + H2O -> H+ + oleate + 1-monoglyceride (16:0)  (lipid particle)
   Genes: TGL3
   Evidence: PMID 22345606

277. diacylglycerol acyltransferase (1-16:1, 2-16:1, 3-16:0), lipid particle (r_2402), EC 2.3.1.20, 2.3.1.22
   palmitoyl-CoA + diglyceride (1-16:1, 2-16:1) -> CoA + triglyceride (1-16:1, 2-16:1, 3-16:0)  (lipid particle)
   Genes: DGA1
   Evidence: PMID 22345606

278. TAG lipase (1-16:1, 2-16:1, 3-16:0), lipid particle (r_3268), EC 3.1.1.-, 3.1.1.3
   triglyceride (1-16:1, 2-16:1, 3-16:0) + H2O -> H+ + palmitate + diglyceride (1-16:1, 2-16:1)  (lipid particle)
   Genes: LDH1 or TGL4 or TGL3 or TGL5
   Evidence: PMID 22345606

279. diacylglycerol acyltransferase (1-16:1, 2-16:1, 3-16:1), lipid particle (r_2410), EC 2.3.1.20, 2.3.1.22
   palmitoleoyl-CoA(4-) + diglyceride (1-16:1, 2-16:1) -> CoA + triglyceride (1-16:1, 2-16:1, 3-16:1)  (lipid particle)
   Genes: DGA1
   Evidence: PMID 22345606

280. TAG lipase (1-16:1, 2-16:1, 3-16:1), lipid particle (r_3269), EC 3.1.1.-, 3.1.1.3
   triglyceride (1-16:1, 2-16:1, 3-16:1) + H2O -> H+ + palmitoleate + diglyceride (1-16:1, 2-16:1)  (lipid particle)
   Genes: LDH1 or TGL4 or TGL3 or TGL5
   Evidence: PMID 22345606

281. diacylglycerol acyltransferase (1-16:1, 2-16:1, 3-18:0), lipid particle (r_2418), EC 2.3.1.20, 2.3.1.22
   stearoyl-CoA + diglyceride (1-16:1, 2-16:1) -> CoA + triglyceride (1-16:1, 2-16:1, 3-18:0)  (lipid particle)
   Genes: DGA1
   Evidence: PMID 22345606

282. TAG lipase (1-16:1, 2-16:1, 3-18:0), lipid particle (r_3270), EC 3.1.1.-, 3.1.1.3
   triglyceride (1-16:1, 2-16:1, 3-18:0) + H2O -> H+ + stearate + diglyceride (1-16:1, 2-16:1)  (lipid particle)
   Genes: LDH1 or TGL4 or TGL3 or TGL5
   Evidence: PMID 22345606

283. diacylglycerol acyltransferase (1-16:1, 2-16:1, 3-18:1), lipid particle (r_2426), EC 2.3.1.20, 2.3.1.22
   oleoyl-CoA + diglyceride (1-16:1, 2-16:1) -> CoA + triglyceride (1-16:1, 2-16:1, 3-18:1)  (lipid particle)
   Genes: DGA1
   Evidence: PMID 22345606

284. TAG lipase (1-16:1, 2-16:1, 3-18:1), lipid particle (r_3271), EC 3.1.1.-, 3.1.1.3
   triglyceride (1-16:1, 2-16:1, 3-18:1) + H2O -> H+ + oleate + diglyceride (1-16:1, 2-16:1)  (lipid particle)
   Genes: LDH1 or TGL4 or TGL3 or TGL5
   Evidence: PMID 22345606

285. DAG lipase (1-16:1, 2-16:1), lipid particle (r_3297), EC 3.1.1.3
   diglyceride (1-16:1, 2-16:1) + H2O -> H+ + palmitoleate + 1-monoglyceride (16:1)  (lipid particle)
   Genes: ATG15 or TGL3
   Evidence: PMID 22345606

286. MAG lipase (1-16:1), lipid particle (r_3309), EC 3.1.1.23
   H2O + 1-monoglyceride (16:1) -> H+ + palmitoleate + glycerol  (lipid particle)
   Genes: YJU3
   Evidence: PMID 22345606

287. diacylglycerol acyltransferase (1-16:1, 2-18:1, 3-16:0), lipid particle (r_2403), EC 2.3.1.20, 2.3.1.22
   palmitoyl-CoA + diglyceride (1-16:1, 2-18:1) -> CoA + triglyceride (1-16:1, 2-18:1, 3-16:0)  (lipid particle)
   Genes: DGA1
   Evidence: PMID 22345606

288. TAG lipase (1-16:1, 2-18:1, 3-16:0), lipid particle (r_3284), EC 3.1.1.-, 3.1.1.3
   triglyceride (1-16:1, 2-18:1, 3-16:0) + H2O -> H+ + palmitate + diglyceride (1-16:1, 2-18:1)  (lipid particle)
   Genes: LDH1 or TGL4 or TGL3 or TGL5
   Evidence: PMID 22345606

289. diacylglycerol acyltransferase (1-16:1, 2-18:1, 3-16:1), lipid particle (r_2411), EC 2.3.1.20, 2.3.1.22
   palmitoleoyl-CoA(4-) + diglyceride (1-16:1, 2-18:1) -> CoA + triglyceride (1-16:1, 2-18:1, 3-16:1)  (lipid particle)
   Genes: DGA1
   Evidence: PMID 22345606

290. TAG lipase (1-16:1, 2-18:1, 3-16:1), lipid particle (r_3285), EC 3.1.1.-, 3.1.1.3
   triglyceride (1-16:1, 2-18:1, 3-16:1) + H2O -> H+ + palmitoleate + diglyceride (1-16:1, 2-18:1)  (lipid particle)
   Genes: LDH1 or TGL4 or TGL3 or TGL5
   Evidence: PMID 22345606

291. diacylglycerol acyltransferase (1-16:1, 2-18:1, 3-18:0), lipid particle (r_2419), EC 2.3.1.20, 2.3.1.22
   stearoyl-CoA + diglyceride (1-16:1, 2-18:1) -> CoA + triglyceride (1-16:1, 2-18:1, 3-18:0)  (lipid particle)
   Genes: DGA1
   Evidence: PMID 22345606

292. TAG lipase (1-16:1, 2-18:1, 3-18:0), lipid particle (r_3286), EC 3.1.1.-, 3.1.1.3
   triglyceride (1-16:1, 2-18:1, 3-18:0) + H2O -> H+ + stearate + diglyceride (1-16:1, 2-18:1)  (lipid particle)
   Genes: LDH1 or TGL4 or TGL3 or TGL5
   Evidence: PMID 22345606

293. diacylglycerol acyltransferase (1-16:1, 2-18:1, 3-18:1), lipid particle (r_2427), EC 2.3.1.20, 2.3.1.22
   oleoyl-CoA + diglyceride (1-16:1, 2-18:1) -> CoA + triglyceride (1-16:1, 2-18:1, 3-18:1)  (lipid particle)
   Genes: DGA1
   Evidence: PMID 22345606

294. TAG lipase (1-16:1, 2-18:1, 3-18:1), lipid particle (r_3287), EC 3.1.1.-, 3.1.1.3
   triglyceride (1-16:1, 2-18:1, 3-18:1) + H2O -> H+ + oleate + diglyceride (1-16:1, 2-18:1)  (lipid particle)
   Genes: LDH1 or TGL4 or TGL3 or TGL5
   Evidence: PMID 22345606

295. DAG lipase (1-16:1, 2-18:1), lipid particle (r_3301), EC 3.1.1.3
   diglyceride (1-16:1, 2-18:1) + H2O -> H+ + oleate + 1-monoglyceride (16:1)  (lipid particle)
   Genes: TGL3
   Evidence: PMID 22345606

296. diacylglycerol acyltransferase (1-18:0, 2-16:1, 3-16:0), lipid particle (r_2404), EC 2.3.1.20, 2.3.1.22
   palmitoyl-CoA + diglyceride (1-18:0, 2-16:1) -> CoA + triglyceride (1-18:0, 2-16:1, 3-16:0)  (lipid particle)
   Genes: DGA1
   Evidence: PMID 22345606

297. TAG lipase (1-18:0, 2-16:1, 3-16:0), lipid particle (r_3272), EC 3.1.1.-, 3.1.1.3
   triglyceride (1-18:0, 2-16:1, 3-16:0) + H2O -> H+ + palmitate + diglyceride (1-18:0, 2-16:1)  (lipid particle)
   Genes: LDH1 or TGL4 or TGL3 or TGL5
   Evidence: PMID 22345606

298. diacylglycerol acyltransferase (1-18:0, 2-16:1, 3-16:1), lipid particle (r_2412), EC 2.3.1.20, 2.3.1.22
   palmitoleoyl-CoA(4-) + diglyceride (1-18:0, 2-16:1) -> CoA + triglyceride (1-18:0, 2-16:1, 3-16:1)  (lipid particle)
   Genes: DGA1
   Evidence: PMID 22345606

299. TAG lipase (1-18:0, 2-16:1, 3-16:1), lipid particle (r_3273), EC 3.1.1.-, 3.1.1.3
   triglyceride (1-18:0, 2-16:1, 3-16:1) + H2O -> H+ + palmitoleate + diglyceride (1-18:0, 2-16:1)  (lipid particle)
   Genes: LDH1 or TGL4 or TGL3 or TGL5
   Evidence: PMID 22345606

300. diacylglycerol acyltransferase (1-18:0, 2-16:1, 3-18:0), lipid particle (r_2420), EC 2.3.1.20, 2.3.1.22
   stearoyl-CoA + diglyceride (1-18:0, 2-16:1) -> CoA + triglyceride (1-18:0, 2-16:1, 3-18:0)  (lipid particle)
   Genes: DGA1
   Evidence: PMID 22345606

301. TAG lipase (1-18:0, 2-16:1, 3-18:0), lipid particle (r_3274), EC 3.1.1.-, 3.1.1.3
   triglyceride (1-18:0, 2-16:1, 3-18:0) + H2O -> H+ + stearate + diglyceride (1-18:0, 2-16:1)  (lipid particle)
   Genes: LDH1 or TGL4 or TGL3 or TGL5
   Evidence: PMID 22345606

302. diacylglycerol acyltransferase (1-18:0, 2-16:1, 3-18:1), lipid particle (r_2428), EC 2.3.1.20, 2.3.1.22
   oleoyl-CoA + diglyceride (1-18:0, 2-16:1) -> CoA + triglyceride (1-18:0, 2-16:1, 3-18:1)  (lipid particle)
   Genes: DGA1
   Evidence: PMID 22345606

303. TAG lipase (1-18:0, 2-16:1, 3-18:1), lipid particle (r_3275), EC 3.1.1.-, 3.1.1.3
   triglyceride (1-18:0, 2-16:1, 3-18:1) + H2O -> H+ + oleate + diglyceride (1-18:0, 2-16:1)  (lipid particle)
   Genes: LDH1 or TGL4 or TGL3 or TGL5
   Evidence: PMID 22345606

304. DAG lipase (1-18:0, 2-16:1), lipid particle (r_3298), EC 3.1.1.3
   diglyceride (1-18:0, 2-16:1) + H2O -> H+ + palmitoleate + 1-monoglyceride (18:0)  (lipid particle)
   Genes: TGL3
   Evidence: PMID 22345606

305. MAG lipase (1-18:0), lipid particle (r_3310), EC 3.1.1.23
   H2O + 1-monoglyceride (18:0) -> H+ + stearate + glycerol  (lipid particle)
   Genes: YJU3
   Evidence: PMID 22345606

306. diacylglycerol acyltransferase (1-18:0, 2-18:1, 3-16:0), lipid particle (r_2405), EC 2.3.1.20, 2.3.1.22
   palmitoyl-CoA + diglyceride (1-18:0, 2-18:1) -> CoA + triglyceride (1-18:0, 2-18:1, 3-16:0)  (lipid particle)
   Genes: DGA1
   Evidence: PMID 22345606

307. TAG lipase (1-18:0, 2-18:1, 3-16:0), lipid particle (r_3288), EC 3.1.1.-, 3.1.1.3
   triglyceride (1-18:0, 2-18:1, 3-16:0) + H2O -> H+ + palmitate + diglyceride (1-18:0, 2-18:1)  (lipid particle)
   Genes: LDH1 or TGL4 or TGL3 or TGL5
   Evidence: PMID 22345606

308. diacylglycerol acyltransferase (1-18:0, 2-18:1, 3-16:1), lipid particle (r_2413), EC 2.3.1.20, 2.3.1.22
   palmitoleoyl-CoA(4-) + diglyceride (1-18:0, 2-18:1) -> CoA + triglyceride (1-18:0, 2-18:1, 3-16:1)  (lipid particle)
   Genes: DGA1
   Evidence: PMID 22345606

309. TAG lipase (1-18:0, 2-18:1, 3-16:1), lipid particle (r_3289), EC 3.1.1.-, 3.1.1.3
   triglyceride (1-18:0, 2-18:1, 3-16:1) + H2O -> H+ + palmitoleate + diglyceride (1-18:0, 2-18:1)  (lipid particle)
   Genes: LDH1 or TGL4 or TGL3 or TGL5
   Evidence: PMID 22345606

310. diacylglycerol acyltransferase (1-18:0, 2-18:1, 3-18:0), lipid particle (r_2421), EC 2.3.1.20, 2.3.1.22
   stearoyl-CoA + diglyceride (1-18:0, 2-18:1) -> CoA + triglyceride (1-18:0, 2-18:1, 3-18:0)  (lipid particle)
   Genes: DGA1
   Evidence: PMID 22345606

311. TAG lipase (1-18:0, 2-18:1, 3-18:0), lipid particle (r_3290), EC 3.1.1.-, 3.1.1.3
   triglyceride (1-18:0, 2-18:1, 3-18:0) + H2O -> H+ + stearate + diglyceride (1-18:0, 2-18:1)  (lipid particle)
   Genes: LDH1 or TGL4 or TGL3 or TGL5
   Evidence: PMID 22345606

312. diacylglycerol acyltransferase (1-18:0, 2-18:1, 3-18:1), lipid particle (r_2429), EC 2.3.1.20, 2.3.1.22
   oleoyl-CoA + diglyceride (1-18:0, 2-18:1) -> CoA + triglyceride (1-18:0, 2-18:1, 3-18:1)  (lipid particle)
   Genes: DGA1
   Evidence: PMID 22345606

313. TAG lipase (1-18:0, 2-18:1, 3-18:1), lipid particle (r_3291), EC 3.1.1.-, 3.1.1.3
   triglyceride (1-18:0, 2-18:1, 3-18:1) + H2O -> H+ + oleate + diglyceride (1-18:0, 2-18:1)  (lipid particle)
   Genes: LDH1 or TGL4 or TGL3 or TGL5
   Evidence: PMID 22345606

314. DAG lipase (1-18:0, 2-18:1), lipid particle (r_3302), EC 3.1.1.3
   diglyceride (1-18:0, 2-18:1) + H2O -> H+ + oleate + 1-monoglyceride (18:0)  (lipid particle)
   Genes: TGL3
   Evidence: PMID 22345606

315. diacylglycerol acyltransferase (1-18:1, 2-16:1, 3-16:0), lipid particle (r_2406), EC 2.3.1.20, 2.3.1.22
   palmitoyl-CoA + diglyceride (1-18:1, 2-16:1) -> CoA + triglyceride (1-18:1, 2-16:1, 3-16:0)  (lipid particle)
   Genes: DGA1
   Evidence: PMID 22345606

316. TAG lipase (1-18:1, 2-16:1, 3-16:0), lipid particle (r_3276), EC 3.1.1.-, 3.1.1.3
   triglyceride (1-18:1, 2-16:1, 3-16:0) + H2O -> H+ + palmitate + diglyceride (1-18:1, 2-16:1)  (lipid particle)
   Genes: LDH1 or TGL4 or TGL3 or TGL5
   Evidence: PMID 22345606

317. diacylglycerol acyltransferase (1-18:1, 2-16:1, 3-16:1), lipid particle (r_2414), EC 2.3.1.20, 2.3.1.22
   palmitoleoyl-CoA(4-) + diglyceride (1-18:1, 2-16:1) -> CoA + triglyceride (1-18:1, 2-16:1, 3-16:1)  (lipid particle)
   Genes: DGA1
   Evidence: PMID 22345606

318. TAG lipase (1-18:1, 2-16:1, 3-16:1), lipid particle (r_3277), EC 3.1.1.-, 3.1.1.3
   triglyceride (1-18:1, 2-16:1, 3-16:1) + H2O -> H+ + palmitoleate + diglyceride (1-18:1, 2-16:1)  (lipid particle)
   Genes: LDH1 or TGL4 or TGL3 or TGL5
   Evidence: PMID 22345606

319. diacylglycerol acyltransferase (1-18:1, 2-16:1, 3-18:0), lipid particle (r_2422), EC 2.3.1.20, 2.3.1.22
   stearoyl-CoA + diglyceride (1-18:1, 2-16:1) -> CoA + triglyceride (1-18:1, 2-16:1, 3-18:0)  (lipid particle)
   Genes: DGA1
   Evidence: PMID 22345606

320. TAG lipase (1-18:1, 2-16:1, 3-18:0), lipid particle (r_3278), EC 3.1.1.-, 3.1.1.3
   triglyceride (1-18:1, 2-16:1, 3-18:0) + H2O -> H+ + stearate + diglyceride (1-18:1, 2-16:1)  (lipid particle)
   Genes: LDH1 or TGL4 or TGL3 or TGL5
   Evidence: PMID 22345606

321. diacylglycerol acyltransferase (1-18:1, 2-16:1, 3-18:1), lipid particle (r_2430), EC 2.3.1.20, 2.3.1.22
   oleoyl-CoA + diglyceride (1-18:1, 2-16:1) -> CoA + triglyceride (1-18:1, 2-16:1, 3-18:1)  (lipid particle)
   Genes: DGA1
   Evidence: PMID 22345606

322. TAG lipase (1-18:1, 2-16:1, 3-18:1), lipid particle (r_3279), EC 3.1.1.-, 3.1.1.3
   triglyceride (1-18:1, 2-16:1, 3-18:1) + H2O -> H+ + oleate + diglyceride (1-18:1, 2-16:1)  (lipid particle)
   Genes: LDH1 or TGL4 or TGL3 or TGL5
   Evidence: PMID 22345606

323. DAG lipase (1-18:1, 2-16:1), lipid particle (r_3299), EC 3.1.1.3
   diglyceride (1-18:1, 2-16:1) + H2O -> H+ + palmitoleate + 1-monoglyceride (18:1)  (lipid particle)
   Genes: TGL3
   Evidence: PMID 22345606

324. MAG lipase (1-18:1), lipid particle (r_3311), EC 3.1.1.23
   H2O + 1-monoglyceride (18:1) -> H+ + oleate + glycerol  (lipid particle)
   Genes: YJU3
   Evidence: PMID 22345606

325. diacylglycerol acyltransferase (1-18:1, 2-18:1, 3-16:0), lipid particle (r_2407), EC 2.3.1.20, 2.3.1.22
   palmitoyl-CoA + diglyceride (1-18:1, 2-18:1) -> CoA + triglyceride (1-18:1, 2-18:1, 3-16:0)  (lipid particle)
   Genes: DGA1
   Evidence: PMID 22345606

326. TAG lipase (1-18:1, 2-18:1, 3-16:0), lipid particle (r_3292), EC 3.1.1.-, 3.1.1.3
   triglyceride (1-18:1, 2-18:1, 3-16:0) + H2O -> H+ + palmitate + diglyceride (1-18:1, 2-18:1)  (lipid particle)
   Genes: LDH1 or TGL4 or TGL3 or TGL5
   Evidence: PMID 22345606

327. diacylglycerol acyltransferase (1-18:1, 2-18:1, 3-16:1), lipid particle (r_2415), EC 2.3.1.20, 2.3.1.22
   palmitoleoyl-CoA(4-) + diglyceride (1-18:1, 2-18:1) -> CoA + triglyceride (1-18:1, 2-18:1, 3-16:1)  (lipid particle)
   Genes: DGA1
   Evidence: PMID 22345606

328. TAG lipase (1-18:1, 2-18:1, 3-16:1), lipid particle (r_3293), EC 3.1.1.-, 3.1.1.3
   triglyceride (1-18:1, 2-18:1, 3-16:1) + H2O -> H+ + palmitoleate + diglyceride (1-18:1, 2-18:1)  (lipid particle)
   Genes: LDH1 or TGL4 or TGL3 or TGL5
   Evidence: PMID 22345606

329. diacylglycerol acyltransferase (1-18:1, 2-18:1, 3-18:0), lipid particle (r_2423), EC 2.3.1.20, 2.3.1.22
   stearoyl-CoA + diglyceride (1-18:1, 2-18:1) -> CoA + triglyceride (1-18:1, 2-18:1, 3-18:0)  (lipid particle)
   Genes: DGA1
   Evidence: PMID 22345606

330. TAG lipase (1-18:1, 2-18:1, 3-18:0), lipid particle (r_3294), EC 3.1.1.-, 3.1.1.3
   triglyceride (1-18:1, 2-18:1, 3-18:0) + H2O -> H+ + stearate + diglyceride (1-18:1, 2-18:1)  (lipid particle)
   Genes: LDH1 or TGL4 or TGL3 or TGL5
   Evidence: PMID 22345606

331. diacylglycerol acyltransferase (1-18:1, 2-18:1, 3-18:1), lipid particle (r_2431), EC 2.3.1.20, 2.3.1.22
   oleoyl-CoA + diglyceride (1-18:1, 2-18:1) -> CoA + triglyceride (1-18:1, 2-18:1, 3-18:1)  (lipid particle)
   Genes: DGA1
   Evidence: PMID 22345606

332. TAG lipase (1-18:1, 2-18:1, 3-18:1), lipid particle (r_3295), EC 3.1.1.-, 3.1.1.3
   triglyceride (1-18:1, 2-18:1, 3-18:1) + H2O -> H+ + oleate + diglyceride (1-18:1, 2-18:1)  (lipid particle)
   Genes: LDH1 or TGL4 or TGL3 or TGL5
   Evidence: PMID 22345606

333. DAG lipase (1-18:1, 2-18:1), lipid particle (r_3303), EC 3.1.1.3
   diglyceride (1-18:1, 2-18:1) + H2O -> H+ + oleate + 1-monoglyceride (18:1)  (lipid particle)
   Genes: TGL3
   Evidence: PMID 22345606

334. DGPP phosphatase (1-16:0, 2-16:1), vacuolar membrane (r_3224), EC 3.1.3.4, 3.1.3.81
   H2O + 1,2-diacylglycerol 3-diphosphate (1-16:0, 2-16:1) -> phosphatidate (1-16:0, 2-16:1) + phosphate + 2 H+  (vacuolar membrane)
   Genes: DPP1
   Evidence: PMID 22345606
   Note: model.S(1658,1898) curated (PR #222)

335. PA kinase (1-16:0, 2-16:1), vacuolar membrane (r_3340)
   phosphatidate (1-16:0, 2-16:1) + H+ + ATP <-> ADP + 1,2-diacylglycerol 3-diphosphate (1-16:0, 2-16:1)  (vacuolar membrane)
   Note: model.S(1658,2942) curated (PR #222)

336. DGPP phosphatase (1-16:1, 2-16:1), vacuolar membrane (r_3225), EC 3.1.3.4, 3.1.3.81
   H2O + 1,2-diacylglycerol 3-diphosphate (1-16:1, 2-16:1) -> phosphate + phosphatidate (1-16:1, 2-16:1) + 2 H+  (vacuolar membrane)
   Genes: DPP1
   Evidence: PMID 22345606
   Note: model.S(1658,1899) curated (PR #222)

337. PA kinase (1-16:1, 2-16:1), vacuolar membrane (r_3341)
   phosphatidate (1-16:1, 2-16:1) + H+ + ATP <-> ADP + 1,2-diacylglycerol 3-diphosphate (1-16:1, 2-16:1)  (vacuolar membrane)
   Note: model.S(1658,2943) curated (PR #222)

338. DGPP phosphatase (1-18:0, 2-16:1), vacuolar membrane (r_3226), EC 3.1.3.4, 3.1.3.81
   H2O + 1,2-diacylglycerol 3-diphosphate (1-18:0, 2-16:1) -> phosphate + phosphatidate (1-18:0, 2-16:1) + 2 H+  (vacuolar membrane)
   Genes: DPP1
   Evidence: PMID 22345606
   Note: model.S(1658,1900) curated (PR #222)

339. PA kinase (1-18:0, 2-16:1), vacuolar membrane (r_3342)
   phosphatidate (1-18:0, 2-16:1) + H+ + ATP <-> ADP + 1,2-diacylglycerol 3-diphosphate (1-18:0, 2-16:1)  (vacuolar membrane)
   Note: model.S(1658,2944) curated (PR #222)

340. DGPP phosphatase (1-18:1, 2-16:1), vacuolar membrane (r_3227), EC 3.1.3.4, 3.1.3.81
   H2O + 1,2-diacylglycerol 3-diphosphate (1-18:1, 2-16:1) -> phosphate + phosphatidate (1-18:1, 2-16:1) + 2 H+  (vacuolar membrane)
   Genes: DPP1
   Evidence: PMID 22345606
   Note: model.S(1658,1901) curated (PR #222)

341. PA kinase (1-18:1, 2-16:1), vacuolar membrane (r_3343)
   phosphatidate (1-18:1, 2-16:1) + H+ + ATP <-> ADP + 1,2-diacylglycerol 3-diphosphate (1-18:1, 2-16:1)  (vacuolar membrane)
   Note: model.S(1658,2945) curated (PR #222)

342. DGPP phosphatase (1-16:0, 2-18:1), vacuolar membrane (r_3228), EC 3.1.3.4, 3.1.3.81
   H2O + 1,2-diacylglycerol 3-diphosphate (1-16:0, 2-18:1) -> phosphate + phosphatidate (1-16:0, 2-18:1) + 2 H+  (vacuolar membrane)
   Genes: DPP1
   Evidence: PMID 22345606
   Note: model.S(1658,1902) curated (PR #222)

343. PA kinase (1-16:0, 2-18:1), vacuolar membrane (r_3344)
   phosphatidate (1-16:0, 2-18:1) + H+ + ATP <-> ADP + 1,2-diacylglycerol 3-diphosphate (1-16:0, 2-18:1)  (vacuolar membrane)
   Note: model.S(1658,2946) curated (PR #222)

344. DGPP phosphatase (1-16:1, 2-18:1), vacuolar membrane (r_3229), EC 3.1.3.4, 3.1.3.81
   H2O + 1,2-diacylglycerol 3-diphosphate (1-16:1, 2-18:1) -> phosphate + phosphatidate (1-16:1, 2-18:1) + 2 H+  (vacuolar membrane)
   Genes: DPP1
   Evidence: PMID 22345606
   Note: model.S(1658,1903) curated (PR #222)

345. PA kinase (1-16:1, 2-18:1), vacuolar membrane (r_3345)
   phosphatidate (1-16:1, 2-18:1) + H+ + ATP <-> ADP + 1,2-diacylglycerol 3-diphosphate (1-16:1, 2-18:1)  (vacuolar membrane)
   Note: model.S(1658,2947) curated (PR #222)

346. DGPP phosphatase (1-18:0, 2-18:1), vacuolar membrane (r_3230), EC 3.1.3.4, 3.1.3.81
   H2O + 1,2-diacylglycerol 3-diphosphate (1-18:0, 2-18:1) -> phosphate + phosphatidate (1-18:0, 2-18:1) + 2 H+  (vacuolar membrane)
   Genes: DPP1
   Evidence: PMID 22345606
   Note: model.S(1658,1904) curated (PR #222)

347. PA kinase (1-18:0, 2-18:1), vacuolar membrane (r_3346)
   phosphatidate (1-18:0, 2-18:1) + H+ + ATP <-> ADP + 1,2-diacylglycerol 3-diphosphate (1-18:0, 2-18:1)  (vacuolar membrane)
   Note: model.S(1658,2948) curated (PR #222)

348. DGPP phosphatase (1-18:1, 2-18:1), vacuolar membrane (r_3231), EC 3.1.3.4, 3.1.3.81
   H2O + 1,2-diacylglycerol 3-diphosphate (1-18:1, 2-18:1) -> phosphate + phosphatidate (1-18:1, 2-18:1) + 2 H+  (vacuolar membrane)
   Genes: DPP1
   Evidence: PMID 22345606
   Note: model.S(1658,1905) curated (PR #222)

349. PA kinase (1-18:1, 2-18:1), vacuolar membrane (r_3347)
   phosphatidate (1-18:1, 2-18:1) + H+ + ATP <-> ADP + 1,2-diacylglycerol 3-diphosphate (1-18:1, 2-18:1)  (vacuolar membrane)
   Note: model.S(1658,2949) curated (PR #222)

350. DGPP phosphatase (1-16:0, 2-16:1), Golgi membrane (r_3232), EC 3.1.3.-, 3.1.3.4
   H2O + 1,2-diacylglycerol 3-diphosphate (1-16:0, 2-16:1) -> phosphatidate (1-16:0, 2-16:1) + phosphate + 2 H+  (Golgi membrane)
   Genes: LPP1
   Evidence: PMID 22345606
   Note: model.S(1640,1906) curated (PR #222)

351. PA kinase (1-16:0, 2-16:1), Golgi membrane (r_3332)
   phosphatidate (1-16:0, 2-16:1) + H+ + ATP <-> ADP + 1,2-diacylglycerol 3-diphosphate (1-16:0, 2-16:1)  (Golgi membrane)
   Note: model.S(1640,2934) curated (PR #222)

352. DGPP phosphatase (1-16:1, 2-16:1), Golgi membrane (r_3233), EC 3.1.3.-, 3.1.3.4
   H2O + 1,2-diacylglycerol 3-diphosphate (1-16:1, 2-16:1) -> phosphate + phosphatidate (1-16:1, 2-16:1) + 2 H+  (Golgi membrane)
   Genes: LPP1
   Evidence: PMID 22345606
   Note: model.S(1640,1907) curated (PR #222)

353. PA kinase (1-16:1, 2-16:1), Golgi membrane (r_3333)
   phosphatidate (1-16:1, 2-16:1) + H+ + ATP <-> ADP + 1,2-diacylglycerol 3-diphosphate (1-16:1, 2-16:1)  (Golgi membrane)
   Note: model.S(1640,2935) curated (PR #222)

354. DGPP phosphatase (1-18:0, 2-16:1), Golgi membrane (r_3234), EC 3.1.3.-, 3.1.3.4
   H2O + 1,2-diacylglycerol 3-diphosphate (1-18:0, 2-16:1) -> phosphate + phosphatidate (1-18:0, 2-16:1) + 2 H+  (Golgi membrane)
   Genes: LPP1
   Evidence: PMID 22345606
   Note: model.S(1640,1908) curated (PR #222)

355. PA kinase (1-18:0, 2-16:1), Golgi membrane (r_3334)
   phosphatidate (1-18:0, 2-16:1) + H+ + ATP <-> ADP + 1,2-diacylglycerol 3-diphosphate (1-18:0, 2-16:1)  (Golgi membrane)
   Note: model.S(1640,2936) curated (PR #222)

356. DGPP phosphatase (1-18:1, 2-16:1), Golgi membrane (r_3235), EC 3.1.3.-, 3.1.3.4
   H2O + 1,2-diacylglycerol 3-diphosphate (1-18:1, 2-16:1) -> phosphate + phosphatidate (1-18:1, 2-16:1) + 2 H+  (Golgi membrane)
   Genes: LPP1
   Evidence: PMID 22345606
   Note: model.S(1640,1909) curated (PR #222)

357. PA kinase (1-18:1, 2-16:1), Golgi membrane (r_3335)
   phosphatidate (1-18:1, 2-16:1) + H+ + ATP <-> ADP + 1,2-diacylglycerol 3-diphosphate (1-18:1, 2-16:1)  (Golgi membrane)
   Note: model.S(1640,2937) curated (PR #222)

358. DGPP phosphatase (1-16:0, 2-18:1), Golgi membrane (r_3236), EC 3.1.3.-, 3.1.3.4
   H2O + 1,2-diacylglycerol 3-diphosphate (1-16:0, 2-18:1) -> phosphate + phosphatidate (1-16:0, 2-18:1) + 2 H+  (Golgi membrane)
   Genes: LPP1
   Evidence: PMID 22345606
   Note: model.S(1640,1910) curated (PR #222)

359. PA kinase (1-16:0, 2-18:1), Golgi membrane (r_3336)
   phosphatidate (1-16:0, 2-18:1) + H+ + ATP <-> ADP + 1,2-diacylglycerol 3-diphosphate (1-16:0, 2-18:1)  (Golgi membrane)
   Note: model.S(1640,2938) curated (PR #222)

360. DGPP phosphatase (1-16:1, 2-18:1), Golgi membrane (r_3237), EC 3.1.3.-, 3.1.3.4
   H2O + 1,2-diacylglycerol 3-diphosphate (1-16:1, 2-18:1) -> phosphate + phosphatidate (1-16:1, 2-18:1) + 2 H+  (Golgi membrane)
   Genes: LPP1
   Evidence: PMID 22345606
   Note: model.S(1640,1911) curated (PR #222)

361. PA kinase (1-16:1, 2-18:1), Golgi membrane (r_3337)
   phosphatidate (1-16:1, 2-18:1) + H+ + ATP <-> ADP + 1,2-diacylglycerol 3-diphosphate (1-16:1, 2-18:1)  (Golgi membrane)
   Note: model.S(1640,2939) curated (PR #222)

362. DGPP phosphatase (1-18:0, 2-18:1), Golgi membrane (r_3238), EC 3.1.3.-, 3.1.3.4
   H2O + 1,2-diacylglycerol 3-diphosphate (1-18:0, 2-18:1) -> phosphate + phosphatidate (1-18:0, 2-18:1) + 2 H+  (Golgi membrane)
   Genes: LPP1
   Evidence: PMID 22345606
   Note: model.S(1640,1912) curated (PR #222)

363. PA kinase (1-18:0, 2-18:1), Golgi membrane (r_3338)
   phosphatidate (1-18:0, 2-18:1) + H+ + ATP <-> ADP + 1,2-diacylglycerol 3-diphosphate (1-18:0, 2-18:1)  (Golgi membrane)
   Note: model.S(1640,2940) curated (PR #222)

364. DGPP phosphatase (1-18:1, 2-18:1), Golgi membrane (r_3239), EC 3.1.3.-, 3.1.3.4
   H2O + 1,2-diacylglycerol 3-diphosphate (1-18:1, 2-18:1) -> phosphate + phosphatidate (1-18:1, 2-18:1) + 2 H+  (Golgi membrane)
   Genes: LPP1
   Evidence: PMID 22345606
   Note: model.S(1640,1913) curated (PR #222)

365. PA kinase (1-18:1, 2-18:1), Golgi membrane (r_3339)
   phosphatidate (1-18:1, 2-18:1) + H+ + ATP <-> ADP + 1,2-diacylglycerol 3-diphosphate (1-18:1, 2-18:1)  (Golgi membrane)
   Note: model.S(1640,2941) curated (PR #222)